O-glycan degradation in Escherichia coli O104 H4 str H112180280
Subsystem of AGORA2 Escherichia coli O104 H4 str H112180280, a genome-scale metabolic model of Escherichia coli O104 H4 str H112180280, version 2.01. It holds 5 reactions and 3 genes.

reaction | equation | compartment | EC | gene rule | PMID
GD1b synthase | CMP-N-acetyl-beta-neuraminate(2-) + ganglioside GM1 <-> CMP + GD1b + H+ | cytosol | - | GQU_RS0203745 or WP_000347235.1 | -
GD2 synthase | N-Acetyl-D-galactosaminyl-1,4-beta-N-acetylneuraminyl-2,3-alpha-D- galactosyl-1,4-beta-D-glucosylceramide + CMP-N-acetyl-beta-neuraminate(2-) <-> CMP + GD2 + H+ | cytosol | - | WP_000347235.1 or GQU_RS0203745 | -
GQ1 synthase | CMP-N-acetyl-beta-neuraminate(2-) + GT1a <-> CMP + GQ1 + H+ | cytosol | - | WP_000347235.1 or GQU_RS0203745 | -
GT1b synthase | CMP-N-acetyl-beta-neuraminate(2-) + N-acetylneuraminosyl-D-galactosyl-N-acetyl-D-galactosaminyl-(N-acetylneuraminosyl)-D-galactosyl-D-glucosylceramide dianion <-> CMP + GT1b + H+ | cytosol | - | GQU_RS0203745 or WP_000347235.1 | -
Sialidase, Cytosol (Neu2) | GT1b + H2O -> N-acetylneuraminate + GD1b | cytosol | - | WP_000871517.1 | -

Genes: GQU_RS0203745, WP_000347235.1, WP_000871517.1